Glycolysis / Gluconeogenesis in Prevotella scopos JCM 17725
Subsystem of 1236518.6 (emmamglass/ProbioticsAndWomensHealth), a genome-scale metabolic model of Prevotella scopos JCM 17725. It holds 19 reactions and 24 genes.
The model file names no subsystems; reactions are grouped by the subsystem or pathway that their identifiers have in BiGG, VMH, KEGG or MetaCyc, so a group may be only a fragment of its pathway.
Identifiers like pje:CRM71_12800 are KEGG genes, often of other species, which seem to stand in for this genome's matching genes.

1. Aldose 1-epimerase, EC 5.1.3.3
   D-Glucose ⇌ beta-D-Glucose  (cytosol)
   Genes: pje:CRM71_12800 or pmz:HMPREF0659_A5511

2. Glucokinase, EC 2.7.1.1, 2.7.1.2
   ATP + beta-D-Glucose ⇌ ADP + H+ + beta-D-Glucose 6-phosphate  (cytosol)
   Genes: pmz:HMPREF0659_A5916 or myl:C3E77_01360

3. Glucose-6-Phosphate Isomerase, EC 5.1.3.15, 5.3.1.9
   D-glucose-6-phosphate ⇌ beta-D-Glucose 6-phosphate  (cytosol)
   Genes: pmz:HMPREF0659_A6044

4. Glucose-6-Phosphate Isomerase, EC 5.3.1.9
   beta-D-Glucose 6-phosphate ⇌ D-fructose-6-phosphate  (cytosol)
   Genes: pmz:HMPREF0659_A6044

5. 2-Phospho-D-glycerate 2,3-phosphomutase, EC 5.4.2.1, 5.4.2.11, 5.4.2.12
   3-Phosphoglycerate ⇌ 2-Phospho-D-glycerate  (cytosol)
   Genes: pmz:HMPREF0659_A5189 or pje:CRM71_12930

6. 14-3-2-protein, EC 4.2.1.11
   2-Phospho-D-glycerate ⇌ H2O + Phosphoenolpyruvate  (cytosol)
   Genes: pmz:HMPREF0659_A5778

7. ATP:oxaloacetate carboxy-lyase (transphosphorylating), EC 4.1.1.49
   ATP + Oxaloacetate ⇌ Phosphoenolpyruvate + ADP + CO2  (cytosol)
   Genes: pje:CRM71_07965

8. ATP:pyruvate 2-O-phosphotransferase, EC 2.7.1.40
   ADP + Phosphoenolpyruvate + H+ ⇌ ATP + Pyruvate  (cytosol)
   Genes: pmz:HMPREF0659_A6470

9. pyruvate synthase, EC 1.2.7.-, 1.2.7.1
   2 Oxidizedferredoxin + CoA + Pyruvate ⇌ 2 Reducedferredoxin + CO2 + Acetyl-CoA + H+  (cytosol)
   Genes: pmz:HMPREF0659_A5561 or pje:CRM71_05370 or pje:CRM71_08045 or pmz:HMPREF0659_A6381 or pmz:HMPREF0659_A5965

10. Phosphoglucomutase, EC 5.4.2.2, 5.4.2.5
   Glucose-1-phosphate ⇌ D-glucose-6-phosphate  (cytosol)
   Genes: salx:SALLE_v1c03860 or pmz:HMPREF0659_A6890

11. 3-PGK, EC 2.7.2.3
   ATP + 3-Phosphoglycerate ⇌ ADP + 1,3-Bisphospho-D-glycerate  (cytosol)
   Genes: pje:CRM71_09505

12. 3-phosphoglyceraldehyde dehydrogenase, EC 1.2.1.12, 1.2.1.59
   NAD + Phosphate + Glyceraldehyde3-phosphate ⇌ 1,3-Bisphospho-D-glycerate + NADH + H+  (cytosol)
   Genes: pje:CRM71_05030

13. Enzyme N6-(Dihydrolipoyl)Lysine:Nad+ Oxidoreductase; Dihydrolipoyl Dehydrogenase, EC 1.8.1.4
   Dihydrolipoamide-E + NAD ⇌ Enzyme N6-(lipoyl)lysine + NADH + H+  (cytosol)
   Genes: pmz:HMPREF0659_A6708

14. ATP:alpha-D-glucose 6-phosphotransferase, EC 2.7.1.1, 2.7.1.2
   ATP + ALPHA-D-GLUCOSE ⇌ ADP + H+ + 6-O-phosphonato-alpha-D-glucopyranose  (cytosol)
   Genes: pmz:HMPREF0659_A5916 or myl:C3E77_01360

15. RXN-6182, EC 5.3.1.9
   6-O-phosphonato-alpha-D-glucopyranose ⇌ 6-O-phosphonato-beta-D-fructofuranose  (cytosol)
   Genes: pmz:HMPREF0659_A6044

16. 6-phosphofructokinase, EC 2.7.1.11
   ATP + 6-O-phosphonato-beta-D-fructofuranose ⇌ ADP + H+ + 1,6-di-O-phosphonato-beta-D-fructofuranose  (cytosol)
   Genes: pmz:HMPREF0659_A6485

17. 1,6-Diphosphofructose aldolase, EC 4.1.2.13
   1,6-di-O-phosphonato-beta-D-fructofuranose ⇌ Glycerone-phosphate + Glyceraldehyde3-phosphate  (cytosol)
   Genes: pmz:HMPREF0659_A5379

18. Triosephosphate Isomerase, EC 5.3.1.1
   Glyceraldehyde3-phosphate ⇌ Glycerone-phosphate  (cytosol)
   Genes: peo:AS203_08950

19. D-fructose 1,6-diphosphatase, EC 3.1.3.11
   H2O + 1,6-di-O-phosphonato-beta-D-fructofuranose ⇌ Phosphate + 6-O-phosphonato-beta-D-fructofuranose  (cytosol)
   Genes: pmz:HMPREF0659_A6511

Genes: pje:CRM71_12800, pmz:HMPREF0659_A5511, pmz:HMPREF0659_A5379, pmz:HMPREF0659_A5189, pje:CRM71_12930, pje:CRM71_05030, salx:SALLE_v1c03860, pmz:HMPREF0659_A6890, pmz:HMPREF0659_A5561, pje:CRM71_05370, pje:CRM71_08045, pmz:HMPREF0659_A6381, pmz:HMPREF0659_A5965, pje:CRM71_09505, pje:CRM71_07965, pmz:HMPREF0659_A6708, pmz:HMPREF0659_A6485, pmz:HMPREF0659_A5916, myl:C3E77_01360, pmz:HMPREF0659_A6044, peo:AS203_08950, pmz:HMPREF0659_A6511, pmz:HMPREF0659_A5778, pmz:HMPREF0659_A6470